One subsystem of Lactobacillus rhamnosus strain Lrh34 (Tjmoutinho/Lactobacillus), a genome-scale metabolic model of Lacticaseibacillus rhamnosus: 6 reactions and 4 genes.
The model file names no subsystems; reactions are grouped by the subsystem or pathway that their identifiers have in BiGG, VMH, KEGG or MetaCyc, so a group may be only a fragment of its pathway.

- H2O + NAD + D-Erythrose4-phosphate => NADH + 2 H+ + 4-Phosphoerythronate in the cytosol. D-erythrose 4-phosphate:NAD+ oxidoreductase (EC 1.2.1.72), encoded by 47715_._151_._peg_._1496.
- ATP + Pyridoxal <=> ADP + Pyridoxal phosphate + H+ in the cytosol. ATP:pyridoxal 5'-phosphotransferase (EC 2.7.1.35), encoded by 47715_._151_._peg_._129 or 47715_._151_._peg_._2487.
- H2O + 4-(Phosphonooxy)-threonine => Phosphate + 4-Hydroxy-L-threonine in the cytosol. O-Phospho-4-hydroxy-L-threonine phospho-lyase (adding water) (EC 4.2.3.1), encoded by 47715_._151_._peg_._2486.
- ATP + Pyridoxol <=> ADP + H+ + Pyridoxine phosphate in the cytosol. ATP:pyridoxine 5'-phosphotransferase (EC 2.7.1.-, 2.7.1.35), encoded by 47715_._151_._peg_._129 or 47715_._151_._peg_._2487.
- ATP + PM <=> ADP + H+ + Pyridoxamine phosphate in the cytosol. ATP:pyridoxal 5'-phosphotransferase (EC 2.7.1.35), encoded by 47715_._151_._peg_._129 or 47715_._151_._peg_._2487.
- L-Glutamine + Glyceraldehyde3-phosphate + D-Ribulose5-phosphate => 3 H2O + Phosphate + Pyridoxal phosphate + L-Glutamate + H+ in the cytosol. Pyridoxal 5-phosphate synthase, no gene assigned.

Subsystem: Vitamin B6 metabolism